Organism: Homo sapiens
Category: Metabolite Pathway / Metabolic

Description
A triglyceride (TG, triacylglycerol, TAG, or triacylglyceride) is an ester derived from glycerol and three fatty acids. Triglycerides are the main constituents of body fat in humans and other animals, as well as vegetable fat. They are also present in the blood to enable the bidirectional transference of adipose fat and blood glucose from the liver, and are a major component of human skin oils. (Wikipedia) De novo biosynthesis of triglycerides is also known as the phosphatidic acid pathway, and it is mainly associated with the liver and adipose tissue. All membrane-localized enzymes are coloured dark green in the image. First, dihydroxyacetone phosphate (or glycerone phosphate) from glycolysis is used by the cytosolic enzyme glycerol-3-phosphate dehydrogenase [NAD(+)] to synthesize sn-glycerol 3-phosphate. Second, the mitochondrial outer membrane enzyme glycerol-3-phosphate acyltransferase esterifies an acyl-group to the sn-1 position of sn-glycerol 3-phosphate to form 1-acyl-sn-glycerol 3-phosphate (lysophosphatidic acid or LPA). The next three steps are localized to the endoplasmic reticulum membrane. The enzyme 1-acyl-sn-glycerol-3-phosphate acyltransferase converts LPA into phosphatidic acid (1,2-diacyl-sn-glycerol 3-phosphate) by esterifying an acyl-group to the sn-2 position of the glycerol backbone. Next, magnesium-dependent phosphatidate phosphatase catalyzes the conversion of phosphatidic acid into diacylglycerol. Last, the enzyme diacylglycerol O-acyltransferase synthesizes triacylglycerol from diacylglycerol and a fatty acyl-CoA.

Proteins
Glycerol-3-phosphate acyltransferase 1, mitochondrial (GPAM, Q9HCL2); Glycerol-3-phosphate dehydrogenase [NAD(+)], cytoplasmic (GPD1, P21695); 1-acyl-sn-glycerol-3-phosphate acyltransferase alpha (AGPAT1, Q99943); Diacylglycerol O-acyltransferase 1 (DGAT1, O75907); Phosphatidate phosphatase LPIN1 (LPIN1, Q14693)

Metabolites
Coenzyme A; DG(20:3(8Z,11Z,14Z)/20:3(5Z,8Z,11Z)/0:0); Dihomo-gamma-Linolenoyl-CoA; Dihydroxyacetone phosphate; Glycerol 3-phosphate; Hydrogen Ion; LPA(20:3(8Z,11Z,14Z)/0:0); Meadoyl-CoA; NAD; NADH; PA(20:3(8Z,11Z,14Z)/20:3(5Z,8Z,11Z)); Phosphate; Stearidonoyl-CoA; TG(20:3(8Z,11Z,14Z)/20:3(5Z,8Z,11Z)/18:4(6Z,9Z,12Z,15Z)); Water

Steps
1. NADH + Dihydroxyacetone phosphate + Hydrogen Ion => NAD + Glycerol 3-phosphate; enzyme: Glycerol-3-phosphate dehydrogenase [NAD(+)], cytoplasmic (GPD1)
2. Dihomo-gamma-Linolenoyl-CoA + Glycerol 3-phosphate => Coenzyme A + LPA(20:3(8Z,11Z,14Z)/0:0); enzyme: Glycerol-3-phosphate acyltransferase 1, mitochondrial (GPAM)
3. Meadoyl-CoA + LPA(20:3(8Z,11Z,14Z)/0:0) => Coenzyme A + PA(20:3(8Z,11Z,14Z)/20:3(5Z,8Z,11Z)); enzyme: 1-acyl-sn-glycerol-3-phosphate acyltransferase alpha (AGPAT1)
4. Water + PA(20:3(8Z,11Z,14Z)/20:3(5Z,8Z,11Z)) => DG(20:3(8Z,11Z,14Z)/20:3(5Z,8Z,11Z)/0:0) + Phosphate; enzyme: Phosphatidate phosphatase LPIN1 (LPIN1)
5. DG(20:3(8Z,11Z,14Z)/20:3(5Z,8Z,11Z)/0:0) + Stearidonoyl-CoA => Coenzyme A + TG(20:3(8Z,11Z,14Z)/20:3(5Z,8Z,11Z)/18:4(6Z,9Z,12Z,15Z)); enzyme: Diacylglycerol O-acyltransferase 1 (DGAT1)

Linked pathways
Glycolysis via Dihydroxyacetone phosphate

References
PMID 18238778, PMID 21873652, PMID 16214399, PMID 8944226, PMID 24549054, PMID 7772607, PMID 14702039, PMID 17974005

Pathway: De Novo Triacylglycerol Biosynthesis TG(20:3(8Z,11Z,14Z)/20:3(5Z,8Z,11Z)/18:4(6Z,9Z,12Z,15Z)) (SMP0035110, PW036012)